Gut microbiome atlas model msp_0091: Streptomycin biosynthesis
Organism: Prevotella sp. CAG:604 (metagenomic species pangenome msp_0091)
8 reactions.
The model file names no subsystems; reactions are grouped by the subsystem or pathway that their identifiers have in BiGG, VMH, KEGG or MetaCyc, so a group may be only a fragment of its pathway.

- ATP + D-Glucose → ADP + D-glucose-6-phosphate in the cytosol. ATP:D-glucose 6-phosphotransferase (EC 2.7.1.1, 2.7.1.2), no gene assigned.
- D-glucose-6-phosphate ⇌ Inositol 3-phosphate in the cytosol. 1D-myo-inositol-3-phosphate lyase (isomerizing) (EC 5.5.1.4), no gene assigned.
- H2O + Inositol 3-phosphate → Phosphate + H+ + L-Inositol in the cytosol. 1D-myo-Inositol 3-phosphate phosphahydrolase (EC 3.1.3.25), no gene assigned.
- NADH + H+ + 2-Inosose → NAD + L-Inositol in the cytosol. myo-Inositol:NAD+ 2-oxidoreductase (EC 1.1.1.18), no gene assigned.
- Glucose-1-phosphate + TTP ⇌ PPi + dTDPglucose in the cytosol. dTTP:alpha-D-glucose-1-phosphate thymidylyltransferase (EC 2.7.7.24, 2.7.7.33), no gene assigned.
- dTDPglucose → H2O + dTDP-4-oxo-6-deoxy-D-glucose in the cytosol. dTDPglucose 4,6-hydro-lyase (EC 4.2.1.46), no gene assigned.
- dTDP-4-oxo-6-deoxy-D-glucose ⇌ dTDP-4-oxo-L-rhamnose in the cytosol. dTDP-4-dehydro-6-deoxy-D-glucose 3,5-epimerase (EC 5.1.3.13), no gene assigned.
- NADPH + H+ + dTDP-4-oxo-L-rhamnose → NADP + dTDP-rhamnose in the cytosol. dTDP-6-deoxy-L-mannose:NADP+ 4-oxidoreductase (EC 1.1.1.133), no gene assigned.